Exchange and demand reactions in Limosilactobacillus reuteri
Subsystem of Lactobacillus reuteri strain 105i (Tjmoutinho/Lactobacillus), a genome-scale metabolic model of Limosilactobacillus reuteri. It holds 84 reactions.

Boundary reactions, extracellular, both ways: Urea; H+; L-methionine R-oxide; Pb; Glycine; Salicin; Cd2+; GLUM; D-Fructose; H2O; L-Glutamate; Na+; Cu2+; Glycerol-3-phosphate; L-Arabinose; D-Mannitol; GLCN; NH3; L-Arginine; Ornithine; Fe2+; Maltose; Glycerol; Phosphate; L-Methionine; Zn2+; D-Glucose; Sucrose; Dulcose; D-Serine; GABA; L-Serine; Xylose; D-Methionine; N-Acetyl-D-glucosamine; Ursin; XAN; Riboflavin; Sorbitol; D-Alanine; Galactose; Mg; L-Malate; D-Mannose; L-Lysine; fe3; Mn2+; Co2+; L-Methionine S-oxide; Cl-; 2-Oxoglutarate; Hg2+; TRHL; HYXN; BIOT; O2; Uracil; L-Glutamine; K+; Thiamin; CELB; CO2; L-Valine; ocdca; S-Ribosylhomocysteine; L-Tryptophan; Heme; L-Tyrosine; NADP; Sulfate; Propionate; Guanosine; CoA; L-Histidine; Folate; Chorismate; L-Leucine; 4-Hydroxybenzoate; L-Isoleucine; Spermidine; Ala-Leu; Ca2+; L-Phenylalanine.

Boundary reactions, cytosol, both ways: Biomass.